One subsystem of all_models_refined (auz107/DS_Lab), a genome-scale metabolic model of Helicobacter pylori: 7 reactions and 5 genes.

- Acetyl-CoA + D-Glucosamine 1-phosphate → N-Acetyl-D-glucosamine 1-phosphate + CoA + H+ in the cytosol. glucosamine-1-phosphate N-acetyltransferase (EC 2.3.1.157, 2.3.1.4), encoded by HP0683.
- N-Acetyl-D-glucosamine 1-phosphate + H+ + UTP → Diphosphate + UDP-N-acetyl-D-glucosamine in the cytosol. UDP-N-acetylglucosamine diphosphorylase (EC 2.7.7.23), encoded by HP0683.
- Phosphoenolpyruvate + UDP-N-acetyl-D-glucosamine → Phosphate + UDP-N-acetyl-3-O-(1-carboxyvinyl)-D-glucosamine in the cytosol. UDP-N-acetylglucosamine 1-carboxyvinyltransferase (EC 2.5.1.7), encoded by HP0648.
- H+ + NADPH + UDP-N-acetyl-3-O-(1-carboxyvinyl)-D-glucosamine → NADP+ + UDP-N-acetylmuramate in the cytosol. UDP-N-acetylenolpyruvoylglucosamine reductase (EC 1.3.1.98), encoded by HP1418.
- D-Fructose 6-phosphate + L-Glutamine → D-Glucosamine 6-phosphate + L-Glutamate in the cytosol. glutamine-fructose-6-phosphate transaminase (EC 2.6.1.16), encoded by HP1532.
- D-Glucosamine 1-phosphate ⇌ D-Glucosamine 6-phosphate in the cytosol. phosphoglucosamine mutase (EC 5.4.2.10), encoded by HP0075.
- D-Glucosamine 1-phosphate + H+ + UTP → Diphosphate + UDP-glucosamine in the cytosol. UDP-glucosamine diphosphorylase, encoded by HP0683.

Genes: HP0683, HP1532, HP0075, HP0648, HP1418

Subsystem: Aminosugar Metabolism